Organism: Bos taurus
Category: Metabolic
Propagated by homology from PW036073

## Summary
A triglyceride (TG, triacylglycerol, TAG, or triacylglyceride) is an ester derived from glycerol and three fatty acids. Triglycerides are the main constituents of body fat in humans and other animals, as well as vegetable fat. They are also present in the blood to enable the bidirectional transference of adipose fat and blood glucose from the liver, and are a major component of human skin oils (Wikipedia). De novo biosynthesis of triglycerides is also known as the phosphatidic acid pathway, and it is mainly associated with the liver and adipose tissue. All membrane-localized enzymes are coloured dark green in the image. First, dihydroxyacetone phosphate (or glycerone phosphate) from glycolysis is used by the cytosolic enzyme glycerol-3-phosphate dehydrogenase [NAD(+)] to synthesize sn-glycerol 3-phosphate. Second, the mitochondrial outer membrane enzyme glycerol-3-phosphate acyltransferase esterifies an acyl-group to the sn-1 position of sn-glycerol 3-phosphate to form 1-acyl-sn-glycerol 3-phosphate (lysophosphatidic acid or LPA). The next three steps are localized to the endoplasmic reticulum membrane. The enzyme 1-acyl-sn-glycerol-3-phosphate acyltransferase converts LPA into phosphatidic acid (1,2-diacyl-sn-glycerol 3-phosphate) by esterifying an acyl-group to the sn-2 position of the glycerol backbone. Next, magnesium-dependent phosphatidate phosphatase catalyzes the conversion of phosphatidic acid into diacylglycerol. Last, the enzyme diacylglycerol O-acyltransferase synthesizes triacylglycerol from diacylglycerol and a fatty acyl-CoA.

## Proteins
Glycerol-3-phosphate dehydrogenase [NAD(+)], cytoplasmic (GPD1, Q5EA88); Dihydroxyacetone phosphate acyltransferase (GNPAT, A4IF87); Lipin 1 (LPIN1, E1BPE8); Diacylglycerol O-acyltransferase 1 (DGAT1, Q8MK44); 1-acyl-sn-glycerol-3-phosphate acyltransferase alpha (AGPAT1, Q95JH2)

## Metabolites
Adrenoyl-CoA; Coenzyme A; DG(20:3(8Z,11Z,14Z)/22:0/0:0); Dihomo-gamma-Linolenoyl-CoA; Dihydroxyacetone phosphate; Docosanoyl-CoA; Glycerol 3-phosphate; Hydrogen Ion; LPA(20:3(8Z,11Z,14Z)/0:0); NAD; NADH; PA(20:3(8Z,11Z,14Z)/22:0); Phosphate; TG(20:3(8Z,11Z,14Z)/22:0/22:4(7Z,10Z,13Z,16Z)); Water

## Reactions
1. NADH + Dihydroxyacetone phosphate + Hydrogen Ion => NAD + Glycerol 3-phosphate; enzyme: Glycerol-3-phosphate dehydrogenase [NAD(+)], cytoplasmic (GPD1)
2. Dihomo-gamma-Linolenoyl-CoA + Glycerol 3-phosphate => Coenzyme A + LPA(20:3(8Z,11Z,14Z)/0:0); enzyme: Dihydroxyacetone phosphate acyltransferase (GNPAT)
3. Transport: LPA(20:3(8Z,11Z,14Z)/0:0) [Mitochondrial Outer Membrane] => LPA(20:3(8Z,11Z,14Z)/0:0) [Endoplasmic Reticulum Membrane]
4. Docosanoyl-CoA + LPA(20:3(8Z,11Z,14Z)/0:0) => Coenzyme A + PA(20:3(8Z,11Z,14Z)/22:0); enzyme: 1-acyl-sn-glycerol-3-phosphate acyltransferase alpha (AGPAT1)
5. Water + PA(20:3(8Z,11Z,14Z)/22:0) => DG(20:3(8Z,11Z,14Z)/22:0/0:0) + Phosphate; enzyme: Lipin 1 (LPIN1)
6. DG(20:3(8Z,11Z,14Z)/22:0/0:0) + Adrenoyl-CoA => Coenzyme A + TG(20:3(8Z,11Z,14Z)/22:0/22:4(7Z,10Z,13Z,16Z)); enzyme: Diacylglycerol O-acyltransferase 1 (DGAT1)

## Linked pathways
Glycolysis via Dihydroxyacetone phosphate

## References
PMID 8944226

Pathway: De Novo Triacylglycerol Biosynthesis TG(20:3(8Z,11Z,14Z)/22:0/22:4(7Z,10Z,13Z,16Z)) (SMP0076745, PW077761)